metaCyc (sthiele/pyasp): chlorophyll a degradation I
Organism: an organism or community that the file does not name
3 reactions.
The model file names no subsystems; reactions are grouped by the subsystem or pathway that their identifiers have in BiGG, VMH, KEGG or MetaCyc, so a group may be only a fragment of its pathway.

reaction | equation | compartment | EC | gene rule | PMID
RXN-7741: RCC reductase | red chlorophyll catabolite: C35H38N4O7 + NADPH: C21H26N7O17P3 ⇌ H+: H + primary fluorescent chlorophyll catabolite: C35H38N4O7 + NADP+: C21H25N7O17P3 | CCO-CYTOSOL | - | - | -
RXN-7739 | 5 H+: H + chlorophyllide a: C35H33N4O5Mg ⇌ pheophorbide a: C35H38N4O5 + Mg2+: Mg | CCO-CYTOSOL | - | - | -
RXN-7738: chlorophyll chlorophyllidohydrolase | chlorophyll a: C55H72N4O5Mg + H2O: H2O ⇌ H+: H + chlorophyllide a: C35H33N4O5Mg + phytol: C20H40O | CCO-CYTOSOL | - | - | -